Phosphatidylethanolamine Biosynthesis PE(18:1(9Z)-O(12,13)/14:0) (SMP0127291, PW128910)

Organism: Homo sapiens
Category: Metabolite Pathway / Metabolic

Summary:
Phosphatidylethanolamines (PE) are a class of phospholipids that incorporate a phosphoric acid headgroup into a diacylglycerol backbone. They are the second most abundant phospholipid in eukaryotic cell membranes, and contrary to phosphatidylcholine, it is concentrated with phosphatidylserine in the cell membrane's inner leaflet. In Homo sapiens, there exist two phosphatidylethanolamine biosynthesis pathways. In the visualization, all enzymes that are dark green in colour are membrane-localized. The first pathway synthesizes phosphatidylethanolamine from ethanolamine via the Kennedy pathway. First, the cytosol-localized enzyme choline/ethanolamine kinase catalyzes the conversion of choline into phosphocholine. Second, choline-phosphate cytidylyltransferase, localized to the endoplasmic reticulum membrane, catalyzes the conversion of phosphocholine to CDP-choline. Last, choline/ethanolaminephosphotransferase catalyzes phosphatidylcholine biosynthesis from CDP-choline. It requires either magnesium or manganese ions as cofactors. Phosphatidylethanolamine is also synthesized from phosphatidylserine at the mitochondrial inner membrane by phosphatidylserine decarboxylase. Phosphatidylserine, itself, is synthesized using a base-exchange reaction with phosphatidylcholine. This reaction is catalyzed by phosphatidylserine synthase which is located in the endoplasmic reticulum membrane.

Proteins:
Choline/ethanolamine kinase (CHKB, Q9Y259); Ethanolamine-phosphate cytidylyltransferase (PCYT2, Q99447); PhosphatidylSerine SYnthase; Choline/EthanolaminePhosphoTransferase

Genes in the diagram:
CHKA, PTDSS1, PISD, CEPT1

Metabolites:
Adenosine diphosphate; Adenosine triphosphate; Carbon dioxide; CDP-ethanolamine; Choline; Cytidine monophosphate; Cytidine triphosphate; Ethanolamine; Hydrogen Ion; L-Serine; O-Phosphoethanolamine; Phosphatidylcholine; Pyrophosphate

Reactions among these elements:
1. Ethanolamine + Adenosine triphosphate => O-Phosphoethanolamine + Adenosine diphosphate + Hydrogen Ion; catalyst: Choline/ethanolamine kinase (CHKA)
2. Cytidine triphosphate + O-Phosphoethanolamine => Pyrophosphate + CDP-ethanolamine; catalyst: Ethanolamine-phosphate cytidylyltransferase (PCYT2)

References:
PMID 22791820, PMID 10893425, PMID 19915674, PMID 1618328, PMID 16554811, PMID 15489334, PMID 9083101, PMID 14702039